# De Novo Triacylglycerol Biosynthesis TG(21:0/i-14:0/i-24:0) (SMP0106007, PW107048)

Organism: Rattus norvegicus
Category: Metabolic

## Description
A triglyceride (TG, triacylglycerol, TAG, or triacylglyceride) is an ester derived from glycerol and three fatty acids. Triglycerides are the main constituents of body fat in humans and other animals, as well as vegetable fat. They are also present in the blood to enable the bidirectional transference of adipose fat and blood glucose from the liver, and are a major component of human skin oils (Wikipedia). De novo biosynthesis of triglycerides is also known as the phosphatidic acid pathway, and it is mainly associated with the liver and adipose tissue. All membrane-localized enzymes are coloured dark green in the image. First, dihydroxyacetone phosphate (or glycerone phosphate) from glycolysis is used by the cytosolic enzyme glycerol-3-phosphate dehydrogenase [NAD(+)] to synthesize sn-glycerol 3-phosphate. Second, the mitochondrial outer membrane enzyme glycerol-3-phosphate acyltransferase esterifies an acyl-group to the sn-1 position of sn-glycerol 3-phosphate to form 1-acyl-sn-glycerol 3-phosphate (lysophosphatidic acid or LPA). The next three steps are localized to the endoplasmic reticulum membrane. The enzyme 1-acyl-sn-glycerol-3-phosphate acyltransferase converts LPA into phosphatidic acid (1,2-diacyl-sn-glycerol 3-phosphate) by esterifying an acyl-group to the sn-2 position of the glycerol backbone. Next, magnesium-dependent phosphatidate phosphatase catalyzes the conversion of phosphatidic acid into diacylglycerol. Last, the enzyme diacylglycerol O-acyltransferase synthesizes triacylglycerol from diacylglycerol and a fatty acyl-CoA.

## Steps
1. NADH + Dihydroxyacetone phosphate + Hydrogen Ion => NAD + Glycerol 3-phosphate; catalyst: Glycerol-3-phosphate dehydrogenase [NAD(+)], cytoplasmic (Gpd1l)
2. Heneicosanoyl-CoA + Glycerol 3-phosphate => Coenzyme A + LPA(21:0/0:0); catalyst: Glycerol-3-phosphate acyltransferase 2, mitochondrial (Gpat2)
3. Transport: LPA(21:0/0:0) [Mitochondrial Outer Membrane] => LPA(21:0/0:0) [Endoplasmic Reticulum Membrane]
4. LPA(21:0/0:0) + Isotetradecanoyl-CoA => Coenzyme A + PA(21:0/i-14:0); catalyst: 1-acylglycerol-3-phosphate O-acyltransferase 1
5. Water + PA(21:0/i-14:0) => DG(21:0/i-14:0/0:0) + Phosphate; catalyst: Lipin 2
6. Isotetracosanoyl-CoA + DG(21:0/i-14:0/0:0) => Coenzyme A + TG(21:0/i-14:0/i-24:0); catalyst: Diacylglycerol O-acyltransferase (Dgat1)

## Linked pathways
Glycolysis via Dihydroxyacetone phosphate

## Proteins
Glycerol-3-phosphate dehydrogenase [NAD(+)] (Gpd1l, D3ZAP9); Glycerol-3-phosphate acyltransferase 2, mitochondrial (Gpat2, D3ZI76); 1-acylglycerol-3-phosphate O-acyltransferase 1; Lipin 2; Diacylglycerol O-acyltransferase 1 (Dgat1, Q9ERM3)

## Metabolites
Coenzyme A; DG(21:0/i-14:0/0:0); Dihydroxyacetone phosphate; Glycerol 3-phosphate; Heneicosanoyl-CoA; Hydrogen Ion; Isotetracosanoyl-CoA; Isotetradecanoyl-CoA; LPA(21:0/0:0); NAD; NADH; PA(21:0/i-14:0); Phosphate; TG(21:0/i-14:0/i-24:0); Water